AGORA2 Staphylococcus aureus M1565: Glyoxylate and dicarboxylate metabolism
Organism: Staphylococcus aureus M1565
7 reactions and 9 genes.

- Formate + NAD+ => CO2 + NADH in the cytosol. Formate Dehydrogenase (EC 1.2.1.2), encoded by UEQ_RS06995 or UEQ_RS09780 or UEQ_RS06855. Rhea 15988; KEGG R00519; MetaNetX MNXR99475.
- CO2 + glycolaldehyde => H+ + 3-hydroxypyruvate in the cytosol. Glycoaldehyde:CO2 ligase (EC 4.1.1.40), no gene assigned. MetaNetX MNXR3013.
- Oxidized ferredoxin + 2 L-glutamate <=> 2-Oxoglutarate + Reduced ferredoxin + L-glutamine in the cytosol. glu-L[c]:ferredoxin oxidoreductase (transaminating) (EC 1.4.7.1), encoded by UEQ_RS07735. MetaNetX MNXR35431.
- glyoxylate + H2O + NAD+ => 2 H+ + NADH + oxalate(2-) in the cytosol. Glyoxylate Oxidase, encoded by UEQ_RS06080 or UEQ_RS05485. MetaNetX MNXR100304.
- glyoxylate + H+ + NADH => glycolate + NAD+ in the cytosol. Glycolate dehydrogenase (NAD) (EC 1.1.1.26), encoded by (UEQ_RS06970 or UEQ_RS13325) and (UEQ_RS13325 or UEQ_RS06970). MetaNetX MNXR2759.
- glyoxylate + H+ + NADPH => glycolate + NADP+ in the cytosol. Glycolate Dehydrogenase (NADP) (EC 1.1.1.79), encoded by (UEQ_RS13325 or UEQ_RS06970) and (UEQ_RS13325 or UEQ_RS06970). Rhea 10995; KEGG R00465; MetaNetX MNXR100332.
- 2-phosphonatoglycolate(3-) + H2O => glycolate + phosphate in the cytosol. Phosphoglycolate Phosphatase (EC 3.1.3.18), encoded by UEQ_RS07050. MetaNetX MNXR4193.